Pathway: Microbial metabolism in diverse environments - Sulfolobus sp. E11-6 (part 1 of 2)
KEGG pathway sulo01120
Organism: Sulfolobus sp. E11-6 (Prokaryotes > Archaea > Thermoproteota > Sulfolobus)
Genes are placed on KEGG's reference pathway by orthology. The organism may not use every step.
Class: Pathway map

## Hydroxypropionate-hydroxybutylate cycle (module M00375, complete in this genome)
1) Acetyl-CoA <=> Malonyl-CoA. ATP + Acetyl-CoA + HCO3- <=> ADP + Orthophosphate + Malonyl-CoA (R00742, EC 6.4.1.2). Catalysed by acetyl-CoA/propionyl-CoA carboxylase: GFS33_08405; acetyl-CoA/propionyl-CoA carboxylase: GFS33_08415; biotin carboxyl carrier protein: GFS33_08410.
2) Malonyl-CoA <=> 3-Oxopropanoate. 3-Oxopropanoate + CoA + NADP+ <=> Malonyl-CoA + NADPH + H+ (R00740, EC 1.2.1.75). Catalysed by malonyl-CoA/succinyl-CoA reductase (NADPH): asd (GFS33_06710).
3) 3-Oxopropanoate <=> 3-Hydroxypropanoate. 3-Hydroxypropanoate + NADP+ <=> 3-Oxopropanoate + NADPH + H+ (R09289, EC 1.1.1.298). Catalysed by 3-hydroxypropionate dehydrogenase (NADP+): GFS33_00290.
4) 3-Hydroxypropanoate <=> 3-Hydroxypropionyl-CoA. 3-Hydroxypropionyl-CoA + Diphosphate + AMP <=> 3-Hydroxypropanoate + CoA + ATP (R09286, EC 6.2.1.36). Catalysed by 3-hydroxypropionyl-coenzyme A synthetase: acs (GFS33_03560).
5) 3-Hydroxypropionyl-CoA <=> Propenoyl-CoA. 3-Hydroxypropionyl-CoA <=> Propenoyl-CoA + H2O (R03045, EC 4.2.1.116, 4.2.1.17). Catalysed by enoyl-CoA hydratase: GFS33_06140; 3-hydroxypropionyl-coenzyme A dehydratase: GFS33_00250, GFS33_04315.
6) Propenoyl-CoA <=> Propanoyl-CoA. Propanoyl-CoA + NADP+ <=> Propenoyl-CoA + NADPH + H+ (R00919, EC 1.3.1.84). Catalysed by acryloyl-coenzyme A reductase: GFS33_08240, GFS33_13105.
7) Propanoyl-CoA <=> (S)-Methylmalonyl-CoA. ATP + Propanoyl-CoA + HCO3- <=> ADP + Orthophosphate + (S)-Methylmalonyl-CoA (R01859, EC 6.4.1.3). Catalysed by acetyl-CoA/propionyl-CoA carboxylase: GFS33_08405; acetyl-CoA/propionyl-CoA carboxylase: GFS33_08415; biotin carboxyl carrier protein: GFS33_08410.
8) (S)-Methylmalonyl-CoA <=> (R)-Methylmalonyl-CoA. (R)-Methylmalonyl-CoA <=> (S)-Methylmalonyl-CoA (R02765, EC 5.1.99.1). Catalysed by methylmalonyl-CoA/ethylmalonyl-CoA epimerase: mce (GFS33_08600).
9) (R)-Methylmalonyl-CoA <=> Succinyl-CoA (R00833, EC 5.4.99.2). Catalysed by methylmalonyl-CoA mutase, N-terminal domain: GFS33_08605; methylmalonyl-CoA mutase, C-terminal domain: GFS33_09300.
10) Succinyl-CoA <=> Succinate semialdehyde. Succinyl-CoA + NADPH + H+ <=> Succinate semialdehyde + NADP+ + CoA (R09280, EC 1.2.1.76). Catalysed by malonyl-CoA/succinyl-CoA reductase (NADPH): asd; succinyl-CoA reductase: GFS33_10785.
11) Succinate semialdehyde <=> 4-Hydroxybutanoic acid. 4-Hydroxybutanoic acid + NADP+ <=> Succinate semialdehyde + H+ + NADPH (R09281, EC 1.1.1.-). Catalysed by succinate semialdehyde reductase (NADPH): GFS33_01010.
12) 4-Hydroxybutanoic acid <=> 4-Hydroxybutyryl-CoA. 4-Hydroxybutanoic acid + ATP + CoA <=> 4-Hydroxybutyryl-CoA + AMP + Diphosphate (R09279, EC 6.2.1.40). Catalysed by 4-hydroxybutyrate---CoA ligase (AMP-forming): GFS33_10670.
13) 4-Hydroxybutyryl-CoA <=> Crotonoyl-CoA. 4-Hydroxybutyryl-CoA <=> Crotonoyl-CoA + H2O (R10782, EC 4.2.1.120). Catalysed by 4-hydroxybutyryl-CoA dehydratase / vinylacetyl-CoA-Delta-isomerase: GFS33_05550, GFS33_08205.
14) Crotonoyl-CoA <=> (S)-3-Hydroxybutanoyl-CoA. (S)-3-Hydroxybutanoyl-CoA <=> Crotonoyl-CoA + H2O (R03026, EC 4.2.1.17). Catalysed by enoyl-CoA hydratase: GFS33_06140; enoyl-CoA hydratase / 3-hydroxyacyl-CoA dehydrogenase: GFS33_04560, GFS33_04970, GFS33_08160.
15) (S)-3-Hydroxybutanoyl-CoA <=> Acetoacetyl-CoA. (S)-3-Hydroxybutanoyl-CoA + NAD+ <=> Acetoacetyl-CoA + NADH + H+ (R01975, EC 1.1.1.35). Catalysed by enoyl-CoA hydratase / 3-hydroxyacyl-CoA dehydrogenase: GFS33_04560, GFS33_04970, GFS33_08160.
16) Acetoacetyl-CoA <=> Acetyl-CoA. 2 Acetyl-CoA <=> CoA + Acetoacetyl-CoA (R00238, EC 2.3.1.9). Catalysed by acetyl-CoA C-acetyltransferase: GFS33_00785, GFS33_04960, GFS33_06135, GFS33_08810, GFS33_09710, GFS33_11245, GFS33_11250.

## Non-phosphorylative Entner-Doudoroff pathway, gluconate/galactonate => glycerate (module M00309, complete in this genome)
1) D-Gluconic acid <=> 2-Dehydro-3-deoxy-D-gluconate. D-Gluconic acid <=> 2-Dehydro-3-deoxy-D-gluconate + H2O (R01538, EC 4.2.1.140). Catalysed by gluconate/galactonate dehydratase: GFS33_03585.
2) 2-Dehydro-3-deoxy-D-gluconate <=> D-Glyceraldehyde + Pyruvate (R08570, EC 4.1.2.55). Catalysed by 2-dehydro-3-deoxy-phosphogluconate/2-dehydro-3-deoxy-6-phosphogalactonate aldolase: GFS33_03590.
3) New starting compound: D-Galactonate <=> 2-Dehydro-3-deoxy-D-galactonate. D-Galactonate <=> 2-Dehydro-3-deoxy-D-galactonate + H2O (R03033, EC 4.2.1.140). Catalysed by gluconate/galactonate dehydratase: GFS33_03585.
4) 2-Dehydro-3-deoxy-D-galactonate <=> D-Glyceraldehyde + Pyruvate. 2-Dehydro-3-deoxy-D-galactonate <=> Pyruvate + D-Glyceraldehyde (R10616, EC 4.1.2.55). Catalysed by 2-dehydro-3-deoxy-phosphogluconate/2-dehydro-3-deoxy-6-phosphogalactonate aldolase: GFS33_03590.
5) D-Glyceraldehyde <=> D-Glycerate. D-Glyceraldehyde + H2O + Acceptor <=> D-Glycerate + Reduced acceptor (R10324, EC 1.2.99.8). Catalysed by glyceraldehyde dehydrogenase large subunit: GFS33_06065; glyceraldehyde dehydrogenase medium subunit: GFS33_06075; glyceraldehyde dehydrogenase small subunit: GFS33_06070.

## Pentose phosphate pathway, archaea, fructose-6P => ribose-5P (module M00580, complete in this genome)
1) D-Fructose 6-phosphate <=> D-arabino-Hex-3-ulose 6-phosphate. D-arabino-Hex-3-ulose 6-phosphate <=> D-Fructose 6-phosphate (R05339, EC 5.3.1.27). Catalysed by 6-phospho-3-hexuloisomerase: hxlB (GFS33_02695).
2) D-arabino-Hex-3-ulose 6-phosphate <=> D-Ribulose 5-phosphate. D-Ribulose 5-phosphate + Formaldehyde <=> D-arabino-Hex-3-ulose 6-phosphate (R05338, EC 4.1.2.43). Catalysed by 3-hexulose-6-phosphate synthase: GFS33_02415.
3) D-Ribulose 5-phosphate <=> D-Ribose 5-phosphate. D-Ribose 5-phosphate <=> D-Ribulose 5-phosphate (R01056, EC 5.3.1.6). Catalysed by ribose 5-phosphate isomerase A: rpiA (GFS33_12405).

## CAM (Crassulacean acid metabolism), dark (module M00168, complete in this genome)
1) Phosphoenolpyruvate + CO2 <=> Oxaloacetate. Orthophosphate + Oxaloacetate <=> H2O + Phosphoenolpyruvate + CO2 (R00345, EC 4.1.1.31). Catalysed by phosphoenolpyruvate carboxylase: GFS33_07080.
2) Oxaloacetate <=> (S)-Malate. (S)-Malate + NAD+ <=> Oxaloacetate + NADH + H+ (R00342, EC 1.1.1.37). Catalysed by malate dehydrogenase: GFS33_06345.

## Dicarboxylate-hydroxybutyrate cycle (module M00374, partly present)
1) Acetyl-CoA <=> Pyruvate. 2 Reduced ferredoxin + Acetyl-CoA + CO2 + 2 H+ <=> 2 Oxidized ferredoxin + Pyruvate + CoA (R01196, EC 1.2.7.1, 1.2.7.11). Catalysed by pyruvate ferredoxin oxidoreductase alpha subunit: GFS33_05455, GFS33_07960; pyruvate ferredoxin oxidoreductase beta subunit: GFS33_05460, GFS33_07810, GFS33_07965; pyruvate ferredoxin oxidoreductase delta subunit: GFS33_05450, GFS33_07800, GFS33_07955; pyruvate ferredoxin oxidoreductase gamma subunit: GFS33_05445, GFS33_07795; 2-oxoglutarate/2-oxoacid ferredoxin oxidoreductase subunit alpha: GFS33_05220; 2-oxoglutarate/2-oxoacid ferredoxin oxidoreductase subunit beta: GFS33_05215.
2) Pyruvate <=> Phosphoenolpyruvate. ATP + Pyruvate + H2O <=> AMP + Phosphoenolpyruvate + Orthophosphate (R00199, EC 2.7.9.2). Catalysed by pyruvate, water dikinase: ppsA (GFS33_12880).
3) Phosphoenolpyruvate <=> Oxaloacetate. Reaction R00345 (GFS33_07080), as in step 1 of module M00168.
4) Oxaloacetate <=> (S)-Malate. Reaction R00342 (GFS33_06345), as in step 2 of module M00168.
5) (S)-Malate <=> Fumarate. (S)-Malate <=> Fumarate + H2O (R01082, EC 4.2.1.2). Catalysed by fumarate hydratase, class II: GFS33_11965.
6) Fumarate <=> Succinate. Quinone + Succinate <=> Hydroquinone + Fumarate (R02164, EC 1.3.5.1). Catalysed by succinate dehydrogenase flavoprotein subunit: GFS33_08900; succinate dehydrogenase iron-sulfur subunit: GFS33_08895; succinate dehydrogenase cytochrome b subunit: GFS33_08890; succinate dehydrogenase subunit D: GFS33_08885.
7) Succinate <=> Succinyl-CoA. ATP + Succinate + CoA <=> ADP + Orthophosphate + Succinyl-CoA (R00405, EC 6.2.1.5). Catalysed by succinyl-CoA synthetase alpha subunit: sucD (GFS33_08290).
8) Succinyl-CoA <=> Succinate semialdehyde. Reaction R09280 (asd, GFS33_10785), as in step 10 of module M00375.
9) Succinate semialdehyde <=> 4-Hydroxybutanoic acid. Reaction R09281 (GFS33_01010), as in step 11 of module M00375.
10) 4-Hydroxybutanoic acid <=> 4-Hydroxybutyryl-CoA. Reaction R09279 (GFS33_10670), as in step 12 of module M00375.
11) 4-Hydroxybutyryl-CoA <=> Crotonoyl-CoA. Reaction R10782 (GFS33_05550, GFS33_08205), as in step 13 of module M00375.
12) Crotonoyl-CoA <=> (S)-3-Hydroxybutanoyl-CoA. Reaction R03026 (GFS33_06140, GFS33_04560, GFS33_04970, GFS33_08160), as in step 14 of module M00375.
13) (S)-3-Hydroxybutanoyl-CoA <=> Acetoacetyl-CoA. Reaction R01975 (GFS33_04560, GFS33_04970, GFS33_08160), as in step 15 of module M00375.
14) Acetoacetyl-CoA <=> Acetyl-CoA. Reaction R00238 (GFS33_00785, GFS33_04960, GFS33_06135, GFS33_08810, GFS33_09710, GFS33_11245, GFS33_11250), as in step 16 of module M00375.

## Reductive citrate cycle (Arnon-Buchanan cycle) (module M00173, partly present)
1) Acetyl-CoA <=> Pyruvate. Reaction R01196 (GFS33_05455, GFS33_07960, GFS33_05460, GFS33_07810, GFS33_07965, GFS33_05450, GFS33_07800, GFS33_07955, GFS33_05445, GFS33_07795, GFS33_05220, GFS33_05215), as in step 1 of module M00374.
2) Pyruvate <=> Phosphoenolpyruvate. Reaction R00199 (ppsA), as in step 2 of module M00374.
3) Phosphoenolpyruvate <=> Oxaloacetate. Reaction R00345 (GFS33_07080), as in step 1 of module M00168.
4) Oxaloacetate <=> (S)-Malate. Reaction R00342 (GFS33_06345), as in step 2 of module M00168.
5) (S)-Malate <=> Fumarate. Reaction R01082 (GFS33_11965), as in step 5 of module M00374.
6) Fumarate <=> Succinate. Reaction R02164 (GFS33_08900, GFS33_08895, GFS33_08890, GFS33_08885), as in step 6 of module M00374.
7) Succinate <=> Succinyl-CoA. Reaction R00405 (sucD), as in step 7 of module M00374.
8) Succinyl-CoA <=> 2-Oxoglutarate. 2 Reduced ferredoxin + Succinyl-CoA + CO2 + 2 H+ <=> 2 Oxidized ferredoxin + 2-Oxoglutarate + CoA (R01197, EC 1.2.7.11, 1.2.7.3). Catalysed by 2-oxoglutarate/2-oxoacid ferredoxin oxidoreductase subunit alpha: GFS33_05220; 2-oxoglutarate/2-oxoacid ferredoxin oxidoreductase subunit beta: GFS33_05215.
9) 2-Oxoglutarate <=> Isocitrate. Isocitrate + NADP+ <=> 2-Oxoglutarate + CO2 + NADPH + H+ (R00267, EC 1.1.1.42). Catalysed by isocitrate dehydrogenase: GFS33_06735.
10) Isocitrate <=> cis-Aconitate. Isocitrate <=> cis-Aconitate + H2O (R01900, EC 4.2.1.3). Catalysed by aconitate hydratase: acnA (GFS33_11890).
11) cis-Aconitate <=> Citrate. Citrate <=> cis-Aconitate + H2O (R01325, EC 4.2.1.3). Catalysed by aconitate hydratase: acnA.
12) Citrate <=> (3S)-Citryl-CoA. Reaction R01322. No gene is listed for this step.
13) (3S)-Citryl-CoA <=> Oxaloacetate + Acetyl-CoA. Reaction R00354. No gene is listed for this step.

## Semi-phosphorylative Entner-Doudoroff pathway, gluconate => glycerate-3P (module M00308, partly present)
1) D-Gluconic acid <=> 2-Dehydro-3-deoxy-D-gluconate. Reaction R01538 (GFS33_03585), as in step 1 of module M00309.
2) 2-Dehydro-3-deoxy-D-gluconate <=> 2-Dehydro-3-deoxy-6-phospho-D-gluconate. ATP + 2-Dehydro-3-deoxy-D-gluconate <=> ADP + 2-Dehydro-3-deoxy-6-phospho-D-gluconate (R01541, EC 2.7.1.178). Catalysed by 2-dehydro-3-deoxyglucono/galactono-kinase: GFS33_03595.
3) 2-Dehydro-3-deoxy-6-phospho-D-gluconate <=> D-Glyceraldehyde 3-phosphate + Pyruvate (R05605, EC 4.1.2.55). Catalysed by 2-dehydro-3-deoxy-phosphogluconate/2-dehydro-3-deoxy-6-phosphogalactonate aldolase: GFS33_03590.
4) D-Glyceraldehyde 3-phosphate <=> 3-Phospho-D-glyceroyl phosphate. D-Glyceraldehyde 3-phosphate + Orthophosphate + NAD+ <=> 3-Phospho-D-glyceroyl phosphate + NADH + H+ (R01061, EC 1.2.1.59). Catalysed by glyceraldehyde-3-phosphate dehydrogenase (NAD(P)+) (phosphorylating): GFS33_00760. Alternatively: D-Glyceraldehyde 3-phosphate + Orthophosphate + NADP+ <=> 3-Phospho-D-glyceroyl phosphate + NADPH + H+ (R01063, EC 1.2.1.59). Catalysed by glyceraldehyde-3-phosphate dehydrogenase (NAD(P)+) (phosphorylating): GFS33_00760.
5) 3-Phospho-D-glyceroyl phosphate <=> 3-Phospho-D-glycerate. ATP + 3-Phospho-D-glycerate <=> ADP + 3-Phospho-D-glyceroyl phosphate (R01512, EC 2.7.2.3). Catalysed by phosphoglycerate kinase: pgk (GFS33_00755).

## Pentose phosphate pathway, non-oxidative phase, fructose-6P => ribose-5P (module M00007, partly present)
1) D-Fructose 6-phosphate + D-Glyceraldehyde 3-phosphate <=> D-Erythrose 4-phosphate + D-Xylulose 5-phosphate (R01067, EC 2.2.1.1). Catalysed by transketolase: GFS33_01895, GFS33_01900.
2) D-Erythrose 4-phosphate + D-Fructose 6-phosphate <=> Sedoheptulose 7-phosphate + D-Glyceraldehyde 3-phosphate. Reaction R08575. No gene is listed for this step.
3) Sedoheptulose 7-phosphate + D-Glyceraldehyde 3-phosphate <=> D-Ribose 5-phosphate + D-Xylulose 5-phosphate (R01641, EC 2.2.1.1). Catalysed by transketolase: GFS33_01895, GFS33_01900.
4) D-Xylulose 5-phosphate <=> D-Ribulose 5-phosphate. Reaction R01529. No gene is listed for this step.
5) D-Ribulose 5-phosphate <=> D-Ribose 5-phosphate. Reaction R01056 (rpiA), as in step 3 of module M00580.

## Dissimilatory nitrate reduction, nitrate => ammonia (module M00530, partly present)
1) Nitrate <=> Nitrite. Nitrite + Acceptor + H2O <=> Nitrate + Reduced acceptor (R00798, EC 1.7.99.-). Catalysed by nitrate reductase / nitrite oxidoreductase, alpha subunit: GFS33_10930; nitrate reductase / nitrite oxidoreductase, beta subunit: narH (GFS33_10935); nitrate reductase gamma subunit: narI (GFS33_10945). Alternatively: Nitrate + Hydroquinone <=> Nitrite + Quinone + H2O (R09497, EC 1.7.5.1). Catalysed by nitrate reductase / nitrite oxidoreductase, alpha subunit: GFS33_10930; nitrate reductase / nitrite oxidoreductase, beta subunit: narH; nitrate reductase gamma subunit: narI.
2) Nitrite <=> Ammonia. Reaction R00787 or R05712. No gene is listed for this step.

## Further reactions
- (R)-3-Hydroxybutanoyl-CoA <=> Crotonoyl-CoA. (R)-3-Hydroxybutanoyl-CoA <=> Crotonoyl-CoA + H2O (R03027, EC 4.2.1.55). Catalysed by 3-hydroxybutyryl-CoA dehydratase: GFS33_11590.
- (2S)-Ethylmalonyl-CoA <=> (2R)-Ethylmalonyl-CoA (R09979, EC 5.1.99.1). Catalysed by methylmalonyl-CoA/ethylmalonyl-CoA epimerase: mce.
- Oxaloacetate + Acetyl-CoA <=> Citrate. Citrate + CoA <=> Acetyl-CoA + H2O + Oxaloacetate (R00351, EC 2.3.3.1). Catalysed by citrate synthase: GFS33_06325.
- Isocitrate <=> Oxalosuccinate. Isocitrate + NADP+ <=> Oxalosuccinate + NADPH + H+ (R01899, EC 1.1.1.42). Catalysed by isocitrate dehydrogenase: GFS33_06735.
- Oxalosuccinate <=> 2-Oxoglutarate. Oxalosuccinate <=> 2-Oxoglutarate + CO2 (R00268, EC 1.1.1.42). Catalysed by isocitrate dehydrogenase: GFS33_06735.
- 2-Oxoglutarate <=> L-Glutamate. L-Glutamate + NADP+ + H2O <=> 2-Oxoglutarate + Ammonia + NADPH + H+ (R00248, EC 1.4.1.3). Catalysed by glutamate dehydrogenase (NAD(P)+): GFS33_11160.
- D-Glyceraldehyde 3-phosphate <=> Glycerone phosphate (R01015, EC 5.3.1.1). Catalysed by triosephosphate isomerase (TIM): tpiA (GFS33_06310).
- D-Glyceraldehyde 3-phosphate + Glycerone phosphate <=> D-Fructose 1,6-bisphosphate. D-Fructose 1,6-bisphosphate <=> Glycerone phosphate + D-Glyceraldehyde 3-phosphate (R01068, EC 4.1.2.13). Catalysed by fructose 1,6-bisphosphate aldolase/phosphatase: GFS33_01975; fructose-bisphosphate aldolase, class I: GFS33_03465.
- D-Fructose 1,6-bisphosphate <=> D-Fructose 6-phosphate. D-Fructose 1,6-bisphosphate + H2O <=> D-Fructose 6-phosphate + Orthophosphate (R00762, EC 3.1.3.11). Catalysed by fructose 1,6-bisphosphate aldolase/phosphatase: GFS33_01975.
- D-Erythrose 4-phosphate + Glycerone phosphate <=> Sedoheptulose 1,7-bisphosphate. Sedoheptulose 1,7-bisphosphate <=> Glycerone phosphate + D-Erythrose 4-phosphate (R01829, EC 4.1.2.13). Catalysed by fructose-bisphosphate aldolase, class I: GFS33_03465.
- Glycine <=> L-Serine. 5,10-Methylenetetrahydrofolate + Glycine + H2O <=> Tetrahydrofolate + L-Serine (R00945, EC 2.1.2.1). Catalysed by glycine hydroxymethyltransferase: GFS33_00770.
- D-Glycerate <=> 2-Phospho-D-glycerate. D-Glycerate + ATP <=> 2-Phospho-D-glycerate + ADP (R08572, EC 2.7.1.165). Catalysed by glycerate 2-kinase: GFS33_00195.
- D-Fructose 6-phosphate <=> alpha-D-Glucose 6-phosphate. alpha-D-Glucose 6-phosphate <=> D-Fructose 6-phosphate (R13199, EC 5.3.1.9). Catalysed by glucose/mannose-6-phosphate isomerase: GFS33_09220.
- alpha-D-Glucose 6-phosphate <=> beta-D-Glucose 6-phosphate (R02739, EC 5.3.1.9). Catalysed by glucose/mannose-6-phosphate isomerase: GFS33_09220.
- trans-Cinnamate <=> cis-3-(3-Carboxyethenyl)-3,5-cyclohexadiene-1,2-diol. trans-Cinnamate + Oxygen + NADH + H+ <=> cis-3-(3-Carboxyethenyl)-3,5-cyclohexadiene-1,2-diol + NAD+ (R06783, EC 1.14.12.19). Catalysed by 3-phenylpropionate/trans-cinnamate dioxygenase ferredoxin reductase component: GFS33_07570, GFS33_07705.
- 5-Carboxy-2-pentenoyl-CoA <=> (3S)-3-Hydroxyadipyl-CoA. 5-Carboxy-2-pentenoyl-CoA + H2O <=> (3S)-3-Hydroxyadipyl-CoA (R06942, EC 4.2.1.17). Catalysed by enoyl-CoA hydratase: GFS33_06140.
- Benzoate <=> (1R,6S)-1,6-Dihydroxycyclohexa-2,4-diene-1-carboxylate. Benzoate + NADH + H+ + Oxygen <=> (1R,6S)-1,6-Dihydroxycyclohexa-2,4-diene-1-carboxylate + NAD+ (R05621, EC 1.14.12.10). Catalysed by benzoate/toluate 1,2-dioxygenase subunit alpha: GFS33_09955, GFS33_10010; benzoate/toluate 1,2-dioxygenase subunit beta: GFS33_09970.
- Toluate <=> cis-1,2-Dihydroxy-4-methylcyclohexa-3,5-diene-1-carboxylate. Toluate + Oxygen + NADH + H+ <=> cis-1,2-Dihydroxy-4-methylcyclohexa-3,5-diene-1-carboxylate + NAD+ (R05290, EC 1.14.12.-). Catalysed by benzoate/toluate 1,2-dioxygenase subunit alpha: GFS33_09955, GFS33_10010; benzoate/toluate 1,2-dioxygenase subunit beta: GFS33_09970.
- o-Toluate <=> 1,2-Dihydroxy-6-methylcyclohexa-3,5-dienecarboxylate. o-Toluate + Oxygen + NADH + H+ <=> 1,2-Dihydroxy-6-methylcyclohexa-3,5-dienecarboxylate + NAD+ (R05428, EC 1.14.12.-). Catalysed by benzoate/toluate 1,2-dioxygenase subunit alpha: GFS33_09955, GFS33_10010; benzoate/toluate 1,2-dioxygenase subunit beta: GFS33_09970.
- m-Methylbenzoate <=> 1,6-Dihydroxy-5-methylcyclohexa-2,4-dienecarboxylate. m-Methylbenzoate + NADH + Oxygen + H+ <=> 1,6-Dihydroxy-5-methylcyclohexa-2,4-dienecarboxylate + NAD+ (R05665, EC 1.14.12.-). Catalysed by benzoate/toluate 1,2-dioxygenase subunit alpha: GFS33_09955, GFS33_10010; benzoate/toluate 1,2-dioxygenase subunit beta: GFS33_09970.
- Coenzyme M 7-mercaptoheptanoylthreonine-phosphate heterodisulfide <=> Coenzyme B + Coenzyme M. Coenzyme B + Coenzyme M + 2 Oxidized ferredoxin <=> Coenzyme M 7-mercaptoheptanoylthreonine-phosphate heterodisulfide + 2 Reduced ferredoxin + 2 H+ (R11931, EC 1.8.7.3). Catalysed by heterodisulfide reductase subunit A2: GFS33_11695; heterodisulfide reductase subunit B2: GFS33_11680, GFS33_11700; heterodisulfide reductase subunit C2: GFS33_11685, GFS33_11705.
- Coenzyme M 7-mercaptoheptanoylthreonine-phosphate heterodisulfide <=> Coenzyme B + Coenzyme M. Coenzyme B + Coenzyme M + 2 Coenzyme F420 + 2 Reduced ferredoxin + 2 H+ <=> Coenzyme M 7-mercaptoheptanoylthreonine-phosphate heterodisulfide + 2 Reduced coenzyme F420 + 2 Oxidized ferredoxin (R11928, EC 1.8.98.4). Catalysed by heterodisulfide reductase subunit A2: GFS33_11695; heterodisulfide reductase subunit B2: GFS33_11680, GFS33_11700; heterodisulfide reductase subunit C2: GFS33_11685, GFS33_11705.
- Coenzyme M 7-mercaptoheptanoylthreonine-phosphate heterodisulfide <=> Coenzyme B + Coenzyme M. Coenzyme B + Coenzyme M + 2 Reduced ferredoxin + 2 H+ <=> Coenzyme M 7-mercaptoheptanoylthreonine-phosphate heterodisulfide + 2 Oxidized ferredoxin + 2 Hydrogen (R11943, EC 1.8.98.5). Catalysed by heterodisulfide reductase subunit A2: GFS33_11695; heterodisulfide reductase subunit B2: GFS33_11680, GFS33_11700; heterodisulfide reductase subunit C2: GFS33_11685, GFS33_11705.
- Coenzyme M 7-mercaptoheptanoylthreonine-phosphate heterodisulfide <=> Coenzyme B + Coenzyme M. Coenzyme B + Coenzyme M + 2 Reduced ferredoxin + 2 CO2 + 2 H+ <=> Coenzyme M 7-mercaptoheptanoylthreonine-phosphate heterodisulfide + 2 Oxidized ferredoxin + 2 Formate (R11944, EC 1.8.98.6). Catalysed by heterodisulfide reductase subunit A2: GFS33_11695; heterodisulfide reductase subunit B2: GFS33_11680, GFS33_11700; heterodisulfide reductase subunit C2: GFS33_11685, GFS33_11705.
- Acetate <=> Acetyl-CoA. ATP + Acetate + CoA <=> AMP + Diphosphate + Acetyl-CoA (R00235, EC 6.2.1.1). Catalysed by acetyl-CoA synthetase: acs (GFS33_05025), GFS33_06900, GFS33_09660, GFS33_09680, GFS33_11095, GFS33_11145, GFS33_11235, GFS33_11280.
- (2R)-3-Sulfolactate <=> 3-Sulfopyruvate. (2R)-3-Sulfolactate + NAD+ <=> 3-Sulfopyruvate + NADH + H+ (R07136, EC 1.1.1.37). Catalysed by malate dehydrogenase: GFS33_06345.
- L-Aspartate <=> 4-Phospho-L-aspartate. ATP + L-Aspartate <=> ADP + 4-Phospho-L-aspartate (R00480, EC 2.7.2.4). Catalysed by aspartate kinase: GFS33_12905.
- 3-Oxopropanoate <=> Acetyl-CoA. 3-Oxopropanoate + CoA + NAD+ <=> Acetyl-CoA + CO2 + NADH + H+ (R00705, EC 1.2.1.18, 1.2.1.27). Catalysed by malonate-semialdehyde dehydrogenase (acetylating) / methylmalonate-semialdehyde dehydrogenase: mmsA (GFS33_07740).
- 3-Oxopropanoate <=> Acetyl-CoA. 3-Oxopropanoate + CoA + NADP+ <=> Acetyl-CoA + CO2 + NADPH + H+ (R00706, EC 1.2.1.18). Catalysed by malonate-semialdehyde dehydrogenase (acetylating) / methylmalonate-semialdehyde dehydrogenase: mmsA.
- Sulfate <=> Adenylyl sulfate. ATP + Sulfate <=> Diphosphate + Adenylyl sulfate (R00529, EC 2.7.7.4). Catalysed by sulfate adenylyltransferase: sat (GFS33_04840).
- 3'-Phosphoadenylyl sulfate <=> Sulfite. Thioredoxin + 3'-Phosphoadenylyl sulfate <=> Thioredoxin disulfide + Sulfite + Adenosine 3',5'-bisphosphate (R02021, EC 1.8.4.8). Catalysed by phosphoadenosine phosphosulfate reductase: GFS33_04845.
- 2-Oxo-2,3-dihydrofuran-5-acetate <=> 3-Oxoadipate. 2-Oxo-2,3-dihydrofuran-5-acetate + H2O <=> 3-Oxoadipate (R02991, EC 3.1.1.24). Catalysed by 3-oxoadipate enol-lactonase: GFS33_02875.
- Toluene <=> Benzyl alcohol. Benzyl alcohol + 2 Oxidized ferredoxin + H2O <=> Toluene + Oxygen + 2 Reduced ferredoxin + 2 H+ (R02550, EC 1.14.13.-). Catalysed by toluene monooxygenase system protein A: GFS33_07695, GFS33_07700; toluene monooxygenase system ferredoxin subunit: GFS33_07685; toluene monooxygenase system protein D: GFS33_07680; toluene monooxygenase system protein E: GFS33_07675.
- 4,5-Dihydroxyphthalate <=> 3,4-Dihydroxybenzoate. 4,5-Dihydroxyphthalate <=> 3,4-Dihydroxybenzoate + CO2 (R01635, EC 4.1.1.55). Catalysed by 4,5-dihydroxyphthalate decarboxylase: GFS33_09975, GFS33_10035, GFS33_10225.
- Thiosulfate <=> Tetrathionate. 2 Thiosulfate + Decylubiquinone <=> Tetrathionate + Decylubiquinol (R07177, EC 1.8.5.2). Catalysed by thiosulfate dehydrogenase (quinone) small subunit: GFS33_10705; thiosulfate dehydrogenase (quinone) large subunit: GFS33_04065, GFS33_10710.
- (Z)-But-2-ene-1,2,3-tricarboxylate <=> (2S,3R)-3-Hydroxybutane-1,2,3-tricarboxylate. (2S,3R)-3-Hydroxybutane-1,2,3-tricarboxylate <=> (Z)-But-2-ene-1,2,3-tricarboxylate + H2O (R04425, EC 4.2.1.99). Catalysed by aconitate hydratase A / 2-methylisocitrate dehydratase: acnA.
